Lipid Metabolism in an organism or community that the file does not name
Subsystem of SRR9205876.asm1 (Gibbons-Lab/2021_microbiome_course_data), a genome-scale metabolic model of an organism or community that the file does not name. It holds 6 reactions and 4 genes.
The model file names no subsystems; reactions are grouped by the subsystem or pathway that their identifiers have in BiGG, VMH, KEGG or MetaCyc, so a group may be only a fragment of its pathway.

1. Glycerophosphodiester phosphodiesterase (Glycerophosphocholine) (GPDDA1_1)
   Sn-Glycero-3-phosphocholine + H2O -> Choline + Glycerol 3-phosphate + H+  (extracellular space)
   Genes: k141_27_55 or k141_53_16

2. Glycerophosphodiester phosphodiesterase (Glycerophosphoethanolamine) (GPDDA2_1)
   Glycerophosphoglycerol + H2O -> Glycerol 3-phosphate + Glycerol + H+  (extracellular space)
   Genes: k141_27_55 or k141_53_16

3. Glycerophosphodiester phosphodiesterase (Glycerophosphoserine) (GPDDA3_1)
   Glycerophosphoserine + H2O -> Glycerol 3-phosphate + H+ + L-Serine  (extracellular space)
   Genes: k141_27_55 or k141_53_16

4. Glycerophosphodiester phosphodiesterase (Glycerophosphoglycerol) (GPDDA4_1)
   Glycerophosphoglycerol [extracellular space] + H2O [cytosol] -> Glycerol 3-phosphate [cytosol] + Glycerol [cytosol] + H+ [cytosol]
   Genes: k141_27_55 or k141_53_16

5. Glycerol kinase (reversible) (GLYK1)
   ATP + Glycerol -> ADP + Glycerol 3-phosphate + H+  (cytosol)
   Genes: k141_53_76

6. NAD diphosphatase, peroxisomal (NADDPp_1)
   H2O + NAD+ <-> AMP + NMN + 2 H+  (cytosol)
   Genes: k141_40_160

Genes: k141_53_76, k141_27_55, k141_53_16, k141_40_160